Cysteine and methionine metabolism in an organism or community that the file does not name
Subsystem of 1496.6002.PATRIC.KEGGprot.bhi (csbl/cdifficile_diet_interactions), a genome-scale metabolic model of an organism or community that the file does not name. It holds 26 reactions and 40 genes.
The model file names no subsystems; reactions are grouped by the subsystem or pathway that their identifiers have in BiGG, VMH, KEGG or MetaCyc, so a group may be only a fragment of its pathway.
The model names genes by KEGG entries, such as cdf:CD630_21640. These are probably homologs, not this organism's own genes.

- 3-Mercaptolactate + NAD <=> Mercaptopyruvate + NADH + H+ in the cytosol. 3-Mercaptolactate:NAD+ oxidoreductase (EC 1.1.1.27), encoded by cdf:CD630_21640.
- Sulfite + Mercaptopyruvate <=> Pyruvate + H2S2O3 in the cytosol. 3-Mercaptopyruvate:cyanide sulfurtransferase (EC 2.8.1.2), encoded by cdf:CD630_15350.
- L-Cystine + H2O <=> Thiocysteine + NH3 + Pyruvate in the cytosol. L-Cystine L-Cysteine-Lyase (Deaminating) (EC 4.4.1.1, 4.4.1.8), encoded by cdf:CD630_34410 or cdf:CD630_27330 or fpe:Ferpe_0257 or cdf:CD630_26960 or fmo:C4N19_07470 or cdc:CD196_1806 or cdf:CD630_24840.
- (2R)-2-azaniumyl-4-{[(2R)-2-azaniumyl-2-carboxylatoethyl]sulfanyl}butanoate + H2O => Homocysteine + NH3 + Pyruvate in the cytosol. Beta-cystathionase (EC 4.4.1.8), encoded by cdf:CD630_34410 or cdf:CD630_27330 or fpe:Ferpe_0257 or cdf:CD630_26960 or fmo:C4N19_07470 or cdc:CD196_1806 or cdf:CD630_24840.
- Homocysteine + 5-Methyltetrahydrofolate <=> L-Methionine + Tetrahydrofolate in the cytosol. 5-Methyltetrahydrofolate:L-homocysteine S-methyltransferase (EC 2.1.1.13), encoded by cdf:CD630_35960 or eel:EUBELI_01383.
- 4-methylthio 2-oxobutyrate + L-Glutamate <=> L-Methionine + 2-Oxoglutarate in the cytosol. 2-keto-4-methylthiobutyrate transamination (EC 2.6.1.5, 2.6.1.57), encoded by mdv:C5Q96_00430 or cdf:CD630_23820.
- L-Cysteate + 2-Oxoglutarate <=> 3-Sulfopyruvate + L-Glutamate in the cytosol. L-Cysteate:2-oxoglutarate aminotransferase (EC 2.6.1.1), encoded by cdf:CD630_01070 or cdf:CD630_13390 or pdc:CDIF630_03092.
- 3-Sulfinoalanine + 2-Oxoglutarate <=> 3-Sulfinopyruvate + L-Glutamate in the cytosol. 3-Sulfino-L-Alanine:2-Oxoglutarate Aminotransferase (EC 2.6.1.1), encoded by cdf:CD630_01070 or cdf:CD630_13390 or pdc:CDIF630_03092.
- H2O + L-Methionine => MTTL + NH3 + 2-Oxobutyrate in the cytosol. L-Methionine methanethiol-lyase (deaminating) (EC 4.4.1.11), encoded by cdf:CD630_35770 or cbi:CLJ_B0032.
- H2O + ATP + L-Methionine => Phosphate + PPi + S-Adenosyl-L-methionine + H+ in the cytosol. Methionine Adenosyltransferase (EC 2.5.1.6), encoded by cdf:CD630_01300.
- S-Adenosyl-L-methionine + DNA cytosine <=> S-Adenosyl-homocysteine + DNA 5-methylcytosine + H+ in the cytosol. DNA (cytosine-5-)-methyltransferase (EC 2.1.1.37), encoded by rto:RTO_14860 or sgq:SGLAD_v1c04160 or dsw:QR90_05065 or rhey:FEE42_12115 or gle:CJD39_08640 or kan:IMCC3317_00230.
- H2O + S-Adenosyl-homocysteine <=> S-Ribosylhomocysteine + Adenine in the cytosol. S-Adenosyl-L-homocysteine homocysteinylribohydrolase (EC 3.2.2.9), encoded by cdf:CD630_26110.
- H2O + 5-Methylthioadenosine <=> 5-Methylthio-D-ribose + Adenine in the cytosol. 5'-methylthioadenosine nucleosidase (EC 3.2.2.16, 3.2.2.9), encoded by cdf:CD630_26110.
- S-Ribosylhomocysteine => N-(3-Oxododecanoyl)homoserine lactone + Homocysteine in the cytosol. S-(5-deoxy-D-ribos-5-yl)-L-homocysteine homocysteine-lyase[(4S)-4,5-dihydroxypentan-2,3-dione-forming] (EC 4.4.1.21), encoded by cdf:CD630_35980.
- H2O + S-Adenosyl-homocysteine <=> Homocysteine + Adenosine in the cytosol. ADENOSYLHOMOCYSTEINASE-RXN (EC 3.3.1.1), encoded by prg:RB151_009590.
- S-Adenosyl-L-methionine + H+ => S-Adenosylmethioninamine + CO2 in the cytosol. Adenosylmethionine Decarboxylase (EC 4.1.1.50), encoded by cdf:CD630_08890.
- Putrescine + S-Adenosylmethioninamine <=> Spermidine + H+ + 5-Methylthioadenosine in the cytosol. Putrescine Aminopropyltransferase (EC 2.5.1.16), encoded by cdf:CD630_08900.
- Spermine + H+ + 5-Methylthioadenosine <=> Spermidine + S-Adenosylmethioninamine in the cytosol. S-Adenosylmethioninamine:Spermidine 3-Aminopropyltransferase (EC 2.5.1.16, 2.5.1.22), encoded by cdf:CD630_08900.
- Acetyl-CoA + L-Serine <=> CoA + O-Acetyl-L-serine in the cytosol. Serine Acetyltransferase (EC 2.3.1.30), encoded by bsym:CIT39_05030 or cdf:CD630_15950.
- H2S + O-Acetyl-L-serine => Acetate + L-Cysteine in the cytosol. Cysteine Synthase (EC 2.5.1.47, 2.5.1.65), encoded by cdf:CD630_16650 or pfla:Pflav_073950 or cdf:CD630_15940.
- H2O + L-Cysteine => NH3 + Pyruvate + H+ + H2S in the cytosol. L-Cysteine Hydrogen-Sulfide-Lyase (Deaminating; Pyruvate-Forming) (EC 4.1.99.1, 4.4.1.1, 4.4.1.28), encoded by cdf:CD630_34410 or cdf:CD630_27330 or fpe:Ferpe_0257 or cdf:CD630_26960 or fmo:C4N19_07470 or cdc:CD196_1806 or mvu:Metvu_0638 or cdf:CD630_24840.
- O-Acetyl-L-homoserine + H2S => Acetate + Homocysteine in the cytosol. O-Acetyl-L-Homoserine:Hydrogen Sulfide S-(3-Amino-3-Carboxypropyl)Transferase (EC 2.5.1.49, 4.2.99.10), encoded by cdf:CD630_18250.
- Succinyl-CoA + L-Homoserine => O-Succinyl-L-homoserine + CoA in the cytosol. Homoserine O-Succinyltransferase (EC 2.3.1.46), encoded by cdf:CD630_18260.
- Acetyl-CoA + L-Homoserine => CoA + O-Acetyl-L-homoserine in the cytosol. Acetyl-CoA:L-homoserine O-acetyltransferase (EC 2.3.1.31), encoded by cdf:CD630_18260.
- 3-Sulfinoalanine + H+ <=> Sulfur dioxide + L-Alanine in the cytosol. 3-Sulfino-L-alanine 4-carboxy-lyase (EC 4.1.1.12), encoded by cdf:CD630_25150.
- L-Serine <=> Dehydroalanine + H2O in the cytosol. L-Serine hydro-lyase (deaminating) (EC 4.3.1.17), encoded by cdf:CD630_32220.